One subsystem of RAW264_7_v2 (chebaleksandr/MACROPHAGE_BI_2018), a genome-scale metabolic model of Mus musculus: 8 reactions and 14 genes.

reaction | equation | compartment | EC | gene rule | PMID
Glutathione peroxidase  mitochondria | 2 Reduced glutathione + Hydrogen peroxide <=> Oxidized glutathione + 2 H2O | mitochondrion | 1.11.1.9 | (Prdx3) or (Prdx3) or (Gpx4) | -
Alanyl aminopeptidase (cys-gly) (e) | Cys-Gly + H2O => L-Cysteine + Glycine | extracellular | 3.4.11.1, 3.4.11.2, 3.4.11.23 | Anpep | -
Gamma-glutamylcyclotransferase | 5-L-Glutamyl-L-alanine [extracellular] => 5-Oxoproline [cytoplasm] + L-Alanine [cytoplasm] | several | - | Ggct | -
OPAHir | 5-Oxoproline + ATP + 2 H2O => ADP + L-Glutamate + H+ + Phosphate | cytoplasm | - | Oplah | -
Gamma-glutamylcysteine synthetase | ATP + L-Cysteine + L-Glutamate => ADP + gamma-L-Glutamyl-L-cysteine + H+ + Phosphate | cytoplasm | 6.3.2.2 | (Gclc) and (Gclm) | -
Glutathione synthetase | ATP + gamma-L-Glutamyl-L-cysteine + Glycine => ADP + Reduced glutathione + H+ + Phosphate | cytoplasm | 6.3.2.3 | Gss | -
GTHP | 2 Reduced glutathione + Hydrogen peroxide <=> Oxidized glutathione + 2 H2O | cytoplasm | - | (Prdx2) or (Prdx1) or (Gpx2) or (Gpx1) or (Prdx1) or (Gpx1) or (Prdx1) or (Prdx2) or (Gpx4) or (Prdx2) | -
G-glutamyltransferase (e) | L-Alanine [cytoplasm] + Reduced glutathione [cytoplasm] => Cys-Gly [extracellular] + 5-L-Glutamyl-L-alanine [extracellular] | several | - | (S0001) or (Ggt1) or (Ggt1) or (Ggt1) | -

Genes: Anpep, Ggct, Gclc, Gclm, Prdx2, Prdx1, Gpx2, Gpx1, Gpx4, Prdx3, Gss, S0001, Ggt1, Oplah

Subsystem: Glutathione Metabolism